Metabolic pathways - Desulfobacula toluolica (part 3 of 6)
KEGG pathway dto01100
Organism: Desulfobacula toluolica (Prokaryotes > Bacteria > Thermodesulfobacteriota > Desulfobacula)
Derived from the reference map by orthology, which does not show that the pathway is active here.

[De novo purine biosynthesis, PRPP + glutamine => IMP (module M00048, partly present)]
4) 5'-Phosphoribosyl-N-formylglycinamide <=> 2-(Formamido)-N1-(5'-phosphoribosyl)acetamidine. ATP + 5'-Phosphoribosyl-N-formylglycinamide + L-Glutamine + H2O <=> ADP + Orthophosphate + 2-(Formamido)-N1-(5'-phosphoribosyl)acetamidine + L-Glutamate (R04463, EC 6.3.5.3). Catalysed by phosphoribosylformylglycinamidine synthase subunit PurQ / glutaminase: purQ (TOL2_C16440); phosphoribosylformylglycinamidine synthase subunit PurSL: purL (TOL2_C16430).
5) 2-(Formamido)-N1-(5'-phosphoribosyl)acetamidine <=> Aminoimidazole ribotide. ATP + 2-(Formamido)-N1-(5'-phosphoribosyl)acetamidine <=> ADP + Orthophosphate + Aminoimidazole ribotide (R04208, EC 6.3.3.1). Catalysed by phosphoribosylformylglycinamidine cyclo-ligase: purM (TOL2_C25030).
6) Aminoimidazole ribotide <=> 5-Carboxyamino-1-(5-phospho-D-ribosyl)imidazole. Reaction R07404. No gene is listed for this step.
7) 5-Carboxyamino-1-(5-phospho-D-ribosyl)imidazole <=> 1-(5-Phospho-D-ribosyl)-5-amino-4-imidazolecarboxylate. Reaction R07405. No gene is listed for this step.
8) 1-(5-Phospho-D-ribosyl)-5-amino-4-imidazolecarboxylate <=> 1-(5'-Phosphoribosyl)-5-amino-4-(N-succinocarboxamide)-imidazole. ATP + 1-(5-Phospho-D-ribosyl)-5-amino-4-imidazolecarboxylate + L-Aspartate <=> ADP + Orthophosphate + 1-(5'-Phosphoribosyl)-5-amino-4-(N-succinocarboxamide)-imidazole (R04591, EC 6.3.2.6). Catalysed by phosphoribosylaminoimidazole-succinocarboxamide synthase: purC (TOL2_C19880).
9) 1-(5'-Phosphoribosyl)-5-amino-4-(N-succinocarboxamide)-imidazole <=> 1-(5'-Phosphoribosyl)-5-amino-4-imidazolecarboxamide. 1-(5'-Phosphoribosyl)-5-amino-4-(N-succinocarboxamide)-imidazole <=> Fumarate + 1-(5'-Phosphoribosyl)-5-amino-4-imidazolecarboxamide (R04559, EC 4.3.2.2). Catalysed by adenylosuccinate lyase: purB.
10) 1-(5'-Phosphoribosyl)-5-amino-4-imidazolecarboxamide <=> 1-(5'-Phosphoribosyl)-5-formamido-4-imidazolecarboxamide. 10-Formyltetrahydrofolate + 1-(5'-Phosphoribosyl)-5-amino-4-imidazolecarboxamide <=> Tetrahydrofolate + 1-(5'-Phosphoribosyl)-5-formamido-4-imidazolecarboxamide (R04560, EC 2.1.2.3). Catalysed by phosphoribosylaminoimidazolecarboxamide formyltransferase / IMP cyclohydrolase: purH1 (TOL2_C10120), purH2 (TOL2_C10130).
11) 1-(5'-Phosphoribosyl)-5-formamido-4-imidazolecarboxamide <=> IMP. IMP + H2O <=> 1-(5'-Phosphoribosyl)-5-formamido-4-imidazolecarboxamide (R01127, EC 3.5.4.10). Catalysed by phosphoribosylaminoimidazolecarboxamide formyltransferase / IMP cyclohydrolase: purH1, purH2.

[KDO2-lipid A biosynthesis, Raetz pathway, LpxL-LpxM type (module M00060, partly present)]
1) UDP-N-acetyl-alpha-D-glucosamine <=> UDP-3-O-(3-hydroxytetradecanoyl)-N-acetylglucosamine. (3R)-3-Hydroxytetradecanoyl-[acyl-carrier protein] + UDP-N-acetyl-alpha-D-glucosamine <=> Acyl-carrier protein + UDP-3-O-(3-hydroxytetradecanoyl)-N-acetylglucosamine (R04567, EC 2.3.1.129). Catalysed by UDP-N-acetylglucosamine acyltransferase: lpxA (TOL2_C19990).
2) UDP-3-O-(3-hydroxytetradecanoyl)-N-acetylglucosamine <=> UDP-3-O-(3-hydroxytetradecanoyl)-D-glucosamine. UDP-3-O-(3-hydroxytetradecanoyl)-N-acetylglucosamine + H2O <=> UDP-3-O-(3-hydroxytetradecanoyl)-D-glucosamine + Acetate (R04587, EC 3.5.1.108). Catalysed by UDP-3-O-[3-hydroxymyristoyl] N-acetylglucosamine deacetylase: lpxC (TOL2_C06070).
3) UDP-3-O-(3-hydroxytetradecanoyl)-D-glucosamine <=> UDP-2,3-bis(3-hydroxytetradecanoyl)glucosamine. UDP-3-O-(3-hydroxytetradecanoyl)-D-glucosamine + (3R)-3-Hydroxytetradecanoyl-[acyl-carrier protein] <=> UDP-2,3-bis(3-hydroxytetradecanoyl)glucosamine + Acyl-carrier protein (R04550, EC 2.3.1.191). Catalysed by UDP-3-O-[3-hydroxymyristoyl] glucosamine N-acyltransferase: lpxD (TOL2_C20000).
4) UDP-2,3-bis(3-hydroxytetradecanoyl)glucosamine <=> Lipid X. UDP-2,3-bis(3-hydroxytetradecanoyl)glucosamine + H2O <=> UMP + Lipid X (R04549, EC 3.6.1.54). Catalysed by UDP-2,3-diacylglucosamine hydrolase: TOL2_C19980.
5) UDP-2,3-bis(3-hydroxytetradecanoyl)glucosamine + Lipid X <=> Lipid A disaccharide. UDP-2,3-bis(3-hydroxytetradecanoyl)glucosamine + Lipid X <=> UDP + Lipid A disaccharide (R04606, EC 2.4.1.182). Catalysed by lipid-A-disaccharide synthase: lpxB (TOL2_C19970).
6) Lipid A disaccharide <=> 2,3,2'3'-Tetrakis(3-hydroxytetradecanoyl)-D-glucosaminyl-1,6-beta-D-glucosamine 1,4'-bisphosphate. ATP + Lipid A disaccharide <=> ADP + 2,3,2'3'-Tetrakis(3-hydroxytetradecanoyl)-D-glucosaminyl-1,6-beta-D-glucosamine 1,4'-bisphosphate (R04657, EC 2.7.1.130). Catalysed by tetraacyldisaccharide 4'-kinase: lpxK (TOL2_C12460).
7) 2,3,2'3'-Tetrakis(3-hydroxytetradecanoyl)-D-glucosaminyl-1,6-beta-D-glucosamine 1,4'-bisphosphate <=> 3-Deoxy-D-manno-octulosonyl-lipid IV(A). 2,3,2'3'-Tetrakis(3-hydroxytetradecanoyl)-D-glucosaminyl-1,6-beta-D-glucosamine 1,4'-bisphosphate + CMP-3-deoxy-D-manno-octulosonate <=> 3-Deoxy-D-manno-octulosonyl-lipid IV(A) + CMP (R04658, EC 2.4.99.12). Catalysed by 3-deoxy-D-manno-octulosonic-acid transferase: waaA (TOL2_C12450), waaA2 (TOL2_C16140).
8) 3-Deoxy-D-manno-octulosonyl-lipid IV(A) <=> KDO2-lipid IVA. 3-Deoxy-D-manno-octulosonyl-lipid IV(A) + CMP-3-deoxy-D-manno-octulosonate <=> KDO2-lipid IVA + CMP (R05074, EC 2.4.99.13). Catalysed by 3-deoxy-D-manno-octulosonic-acid transferase: waaA, waaA2.
9) KDO2-lipid IVA <=> Lauroyl-KDO2-lipid IV(A). Dodecanoyl-[acyl-carrier protein] + KDO2-lipid IVA <=> Lauroyl-KDO2-lipid IV(A) + Acyl-carrier protein (R05146, EC 2.3.1.241). Catalysed by Kdo2-lipid IVA lauroyltransferase/acyltransferase: TOL2_C12470.
10) Lauroyl-KDO2-lipid IV(A) <=> KDO2-lipid A. Reaction R05075. No gene is listed for this step.

[Glycolysis (Embden-Meyerhof pathway), glucose => pyruvate (module M00001, partly present)]
1) alpha-D-Glucose <=> alpha-D-Glucose 6-phosphate. Reaction R01786 or R02189 or R09085. No gene is listed for this step.
2) alpha-D-Glucose 6-phosphate <=> D-Fructose 6-phosphate (R13199, EC 5.3.1.9). Catalysed by glucose-6-phosphate isomerase: pgi (TOL2_C21650).
3) D-Fructose 6-phosphate <=> D-Fructose 1,6-bisphosphate. ATP + D-Fructose 6-phosphate <=> ADP + D-Fructose 1,6-bisphosphate (R00756, EC 2.7.1.11). Catalysed by 6-phosphofructokinase 1: pfk2 (TOL2_C24150).
4) D-Fructose 1,6-bisphosphate <=> Glycerone phosphate + D-Glyceraldehyde 3-phosphate. Reaction R01068 (TOL2_C11270, fbaB), as in step 5 of module M00165.
5) Glycerone phosphate <=> D-Glyceraldehyde 3-phosphate. Reaction R01015 (tpiA), as in step 1 of module M00002.
6) D-Glyceraldehyde 3-phosphate <=> 3-Phospho-D-glyceroyl phosphate. Reaction R01061 (gap, gap2), as in step 2 of module M00002.
7) 3-Phospho-D-glyceroyl phosphate <=> 3-Phospho-D-glycerate. Reaction R01512 (pgk), as in step 3 of module M00002.
8) 3-Phospho-D-glycerate <=> 2-Phospho-D-glycerate. Reaction R01518 (gpmI), as in step 4 of module M00002.
9) 2-Phospho-D-glycerate <=> Phosphoenolpyruvate. Reaction R00658 (eno), as in step 5 of module M00002.
10) Phosphoenolpyruvate <=> Pyruvate. Reaction R00200 (pyk), as in step 6 of module M00002.

[Cobalamin biosynthesis, cobyrinate a,c-diamide => cobalamin (module M00122, partly present)]
1) Cob(II)yrinate a,c diamide <=> Adenosyl cobyrinate a,c diamide. 2 ATP + 2 Cob(II)yrinate a,c diamide + [Reduced NADPH---hemoprotein reductase] <=> 2 Triphosphate + 2 Adenosyl cobyrinate a,c diamide + [Oxidized NADPH---hemoprotein reductase] (R12184, EC 2.5.1.17). Catalysed by cob(I)alamin adenosyltransferase: cobO (TOL2_C43440).
2) Adenosyl cobyrinate a,c diamide <=> Adenosyl cobyrinate hexaamide. Adenosyl cobyrinate a,c diamide + 4 L-Glutamine + 4 ATP + 4 H2O <=> Adenosyl cobyrinate hexaamide + 4 L-Glutamate + 4 Orthophosphate + 4 ADP (R05225, EC 6.3.5.10). Catalysed by adenosylcobyric acid synthase: cobQ (TOL2_C43450).
3) Adenosyl cobyrinate hexaamide <=> Adenosyl cobinamide. ATP + Adenosyl cobyrinate hexaamide + (R)-1-Aminopropan-2-ol <=> ADP + Orthophosphate + Adenosyl cobinamide (R07302, EC 6.3.1.10). Catalysed by adenosylcobinamide-phosphate synthase: cbiB (TOL2_C39900).
4) Adenosyl cobinamide <=> Adenosyl cobinamide phosphate. Adenosyl cobinamide + ATP <=> Adenosyl cobinamide phosphate + ADP (R05221, EC 2.7.1.156). Catalysed by adenosylcobinamide kinase / adenosylcobinamide-phosphate guanylyltransferase: cobU (TOL2_C39860). Alternatively: Adenosyl cobinamide + GTP <=> Adenosyl cobinamide phosphate + GDP (R06558, EC 2.7.1.156). Catalysed by adenosylcobinamide kinase / adenosylcobinamide-phosphate guanylyltransferase: cobU.
* Alternative to steps 3-4: Adenosyl cobyrinate hexaamide <=> Adenosyl cobinamide phosphate. Adenosyl cobyrinate hexaamide + D-1-Aminopropan-2-ol O-phosphate + ATP <=> Adenosyl cobinamide phosphate + ADP + Orthophosphate (R06529, EC 6.3.1.10). Catalysed by adenosylcobinamide-phosphate synthase: cbiB.
5) Adenosyl cobinamide phosphate <=> Adenosine-GDP-cobinamide. Adenosyl cobinamide phosphate + GTP <=> Adenosine-GDP-cobinamide + Diphosphate (R05222, EC 2.7.7.62). Catalysed by adenosylcobinamide kinase / adenosylcobinamide-phosphate guanylyltransferase: cobU.
6) New starting compound: Dimethylbenzimidazole <=> N1-(5-Phospho-alpha-D-ribosyl)-5,6-dimethylbenzimidazole. Nicotinate D-ribonucleotide + Dimethylbenzimidazole <=> Nicotinate + N1-(5-Phospho-alpha-D-ribosyl)-5,6-dimethylbenzimidazole + H+ (R04148, EC 2.4.2.21). Catalysed by nicotinate-nucleotide--dimethylbenzimidazole phosphoribosyltransferase: cobT (TOL2_C05360), cobT (TOL2_C39740).
7) N1-(5-Phospho-alpha-D-ribosyl)-5,6-dimethylbenzimidazole <=> alpha-Ribazole. Reaction R04594. No gene is listed for this step.
8) Adenosine-GDP-cobinamide + alpha-Ribazole <=> Cobamide coenzyme. Cobamide coenzyme + GMP <=> Adenosine-GDP-cobinamide + alpha-Ribazole (R05223, EC 2.7.8.26). Catalysed by adenosylcobinamide-GDP ribazoletransferase: cobS (TOL2_C39880).

[Riboflavin biosynthesis, plants and bacteria, GTP => riboflavin/FMN/FAD (module M00125, partly present)]
1) GTP <=> 2,5-Diamino-6-(5-phospho-D-ribosylamino)pyrimidin-4(3H)-one. GTP + 4 H2O <=> Formate + 2,5-Diamino-6-(5-phospho-D-ribosylamino)pyrimidin-4(3H)-one + 2 Orthophosphate (R00425, EC 3.5.4.25). Catalysed by 3,4-dihydroxy 2-butanone 4-phosphate synthase / GTP cyclohydrolase II: ribBA (TOL2_C33680).
2) 2,5-Diamino-6-(5-phospho-D-ribosylamino)pyrimidin-4(3H)-one <=> 5-Amino-6-(5'-phosphoribosylamino)uracil. 2,5-Diamino-6-(5-phospho-D-ribosylamino)pyrimidin-4(3H)-one + H2O <=> 5-Amino-6-(5'-phosphoribosylamino)uracil + Ammonia (R03459, EC 3.5.4.26). Catalysed by diaminohydroxyphosphoribosylaminopyrimidine deaminase / 5-amino-6-(5-phosphoribosylamino)uracil reductase: ribD (TOL2_C33700).
3) 5-Amino-6-(5'-phosphoribosylamino)uracil <=> 5-Amino-6-(5'-phospho-D-ribitylamino)uracil. 5-Amino-6-(5'-phospho-D-ribitylamino)uracil + NADP+ <=> 5-Amino-6-(5'-phosphoribosylamino)uracil + NADPH + H+ (R03458, EC 1.1.1.193). Catalysed by diaminohydroxyphosphoribosylaminopyrimidine deaminase / 5-amino-6-(5-phosphoribosylamino)uracil reductase: ribD.
4) 5-Amino-6-(5'-phospho-D-ribitylamino)uracil <=> 5-Amino-6-(1-D-ribitylamino)uracil. Reaction R07280. No gene is listed for this step.
5) New starting compound: D-Ribulose 5-phosphate <=> L-3,4-Dihydroxybutan-2-one 4-phosphate. D-Ribulose 5-phosphate <=> L-3,4-Dihydroxybutan-2-one 4-phosphate + Formate (R07281, EC 4.1.99.12). Catalysed by 3,4-dihydroxy 2-butanone 4-phosphate synthase: ribB (TOL2_C07270); 3,4-dihydroxy 2-butanone 4-phosphate synthase / GTP cyclohydrolase II: ribBA.
6) 5-Amino-6-(1-D-ribitylamino)uracil + L-3,4-Dihydroxybutan-2-one 4-phosphate <=> 6,7-Dimethyl-8-(D-ribityl)lumazine. 5-Amino-6-(1-D-ribitylamino)uracil + L-3,4-Dihydroxybutan-2-one 4-phosphate <=> 6,7-Dimethyl-8-(D-ribityl)lumazine + 2 H2O + Orthophosphate (R04457, EC 2.5.1.78). Catalysed by 6,7-dimethyl-8-ribityllumazine synthase: ribH (TOL2_C33670).
7) 6,7-Dimethyl-8-(D-ribityl)lumazine <=> Riboflavin. 2 6,7-Dimethyl-8-(D-ribityl)lumazine <=> Riboflavin + 5-Amino-6-(1-D-ribitylamino)uracil (R00066, EC 2.5.1.9). Catalysed by riboflavin synthase: ribE (TOL2_C33690).
8) Riboflavin <=> FMN. ATP + Riboflavin <=> ADP + FMN (R00549, EC 2.7.1.26). Catalysed by riboflavin kinase / FMN adenylyltransferase: ribF (TOL2_C14920).
9) FMN <=> FAD. ATP + FMN <=> Diphosphate + FAD (R00161, EC 2.7.7.2). Catalysed by riboflavin kinase / FMN adenylyltransferase: ribF.

[Gluconeogenesis, oxaloacetate => fructose-6P (module M00003, partly present)]
1) Oxaloacetate <=> Phosphoenolpyruvate. GTP + Oxaloacetate <=> GDP + Phosphoenolpyruvate + CO2 (R00431, EC 4.1.1.32). Catalysed by phosphoenolpyruvate carboxykinase (GTP): pckG (TOL2_C36440). Alternatively: ITP + Oxaloacetate <=> IDP + Phosphoenolpyruvate + CO2 (R00726, EC 4.1.1.32). Catalysed by phosphoenolpyruvate carboxykinase (GTP): pckG.
2) Phosphoenolpyruvate <=> 2-Phospho-D-glycerate. Reaction R00658 (eno), as in step 5 of module M00002.
3) 2-Phospho-D-glycerate <=> 3-Phospho-D-glycerate. Reaction R01518 (gpmI), as in step 4 of module M00002.
4) 3-Phospho-D-glycerate <=> 3-Phospho-D-glyceroyl phosphate. Reaction R01512 (pgk), as in step 3 of module M00002.
5) 3-Phospho-D-glyceroyl phosphate <=> D-Glyceraldehyde 3-phosphate. Reaction R01061 (gap, gap2), as in step 2 of module M00002.
6) D-Glyceraldehyde 3-phosphate <=> Glycerone phosphate. Reaction R01015 (tpiA), as in step 1 of module M00002.
7) Glycerone phosphate + D-Glyceraldehyde 3-phosphate <=> D-Fructose 1,6-bisphosphate. Reaction R01068 (TOL2_C11270, fbaB), as in step 5 of module M00165.
8) D-Fructose 1,6-bisphosphate <=> D-Fructose 6-phosphate. Reaction R00762. No gene is listed for this step.

[C5 isoprenoid biosynthesis, non-mevalonate pathway (module M00096, partly present)]
1) D-Glyceraldehyde 3-phosphate + Pyruvate <=> 1-Deoxy-D-xylulose 5-phosphate. Pyruvate + D-Glyceraldehyde 3-phosphate <=> 1-Deoxy-D-xylulose 5-phosphate + CO2 (R05636, EC 2.2.1.7). Catalysed by 1-deoxy-D-xylulose-5-phosphate synthase: dxs (TOL2_C19810).
2) 1-Deoxy-D-xylulose 5-phosphate <=> 2-C-Methyl-D-erythritol 4-phosphate. 2-C-Methyl-D-erythritol 4-phosphate + NADP+ <=> 1-Deoxy-D-xylulose 5-phosphate + NADPH + H+ (R05688, EC 1.1.1.267). Catalysed by 1-deoxy-D-xylulose-5-phosphate reductoisomerase: dxr (TOL2_C16410).
3) 2-C-Methyl-D-erythritol 4-phosphate <=> 4-(Cytidine 5'-diphospho)-2-C-methyl-D-erythritol. 2-C-Methyl-D-erythritol 4-phosphate + CTP <=> 4-(Cytidine 5'-diphospho)-2-C-methyl-D-erythritol + Diphosphate (R05633, EC 2.7.7.60). Catalysed by 2-C-methyl-D-erythritol 4-phosphate cytidylyltransferase: ispD (TOL2_C23520).
4) 4-(Cytidine 5'-diphospho)-2-C-methyl-D-erythritol <=> 2-Phospho-4-(cytidine 5'-diphospho)-2-C-methyl-D-erythritol. 4-(Cytidine 5'-diphospho)-2-C-methyl-D-erythritol + ATP <=> 2-Phospho-4-(cytidine 5'-diphospho)-2-C-methyl-D-erythritol + ADP (R05634, EC 2.7.1.148). Catalysed by 4-diphosphocytidyl-2-C-methyl-D-erythritol kinase: ispE (TOL2_C11930).
5) 2-Phospho-4-(cytidine 5'-diphospho)-2-C-methyl-D-erythritol <=> 2-C-Methyl-D-erythritol 2,4-cyclodiphosphate. 2-Phospho-4-(cytidine 5'-diphospho)-2-C-methyl-D-erythritol <=> 2-C-Methyl-D-erythritol 2,4-cyclodiphosphate + CMP (R05637, EC 4.6.1.12). Catalysed by 2-C-methyl-D-erythritol 2,4-cyclodiphosphate synthase: ispF (TOL2_C10980).
6) 2-C-Methyl-D-erythritol 2,4-cyclodiphosphate <=> 1-Hydroxy-2-methyl-2-butenyl 4-diphosphate. 2-C-Methyl-D-erythritol 2,4-cyclodiphosphate + 2 Reduced ferredoxin <=> 1-Hydroxy-2-methyl-2-butenyl 4-diphosphate + H2O + 2 Oxidized ferredoxin (R08689, EC 1.17.7.1). Catalysed by (E)-4-hydroxy-3-methylbut-2-enyl-diphosphate synthase: ispG (TOL2_C39940). Alternatively: 1-Hydroxy-2-methyl-2-butenyl 4-diphosphate + H2O + Oxidized flavodoxin <=> 2-C-Methyl-D-erythritol 2,4-cyclodiphosphate + Reduced flavodoxin (R10859, EC 1.17.7.3). Catalysed by (E)-4-hydroxy-3-methylbut-2-enyl-diphosphate synthase: ispG.
7) 1-Hydroxy-2-methyl-2-butenyl 4-diphosphate <=> Isopentenyl diphosphate. Reaction R05884. No gene is listed for this step.
8) Isopentenyl diphosphate <=> Dimethylallyl diphosphate (R01123, EC 5.3.3.2). Catalysed by isopentenyl-diphosphate Delta-isomerase: idi (TOL2_C15920), idi2 (TOL2_C27020), idi3 (TOL2_C27190), idi4 (TOL2_C27390), idi5 (TOL2_C27580), idi6 (TOL2_C27790).

[Cobalamin biosynthesis, aerobic, uroporphyrinogen III => precorrin 2 => cobyrinate a,c-diamide (module M00925, partly present)]
1) Uroporphyrinogen III <=> Precorrin 2. Reaction R03194 (cobA), as in step 6 of module M00846.
2) Precorrin 2 <=> Precorrin 3A. S-Adenosyl-L-methionine + Precorrin 2 <=> S-Adenosyl-L-homocysteine + Precorrin 3A + H+ (R03948, EC 2.1.1.130). Catalysed by precorrin-2/cobalt-factor-2 C20-methyltransferase: cbiL.
3) Precorrin 3A <=> Precorrin 3B. Reaction R05217. No gene is listed for this step.
4) Precorrin 3B <=> Precorrin 4. S-Adenosyl-L-methionine + Precorrin 3B <=> S-Adenosyl-L-homocysteine + Precorrin 4 (R05180, EC 2.1.1.131). Catalysed by precorrin-3B C17-methyltransferase / cobalt-factor III methyltransferase: cobJ.
5) Precorrin 4 <=> Precorrin 5. S-Adenosyl-L-methionine + Precorrin 4 <=> S-Adenosyl-L-homocysteine + Precorrin 5 (R05181, EC 2.1.1.133). Catalysed by precorrin-4/cobalt-precorrin-4 C11-methyltransferase: cobM.
6) Precorrin 5 <=> Precorrin 6X. Reaction R05219. No gene is listed for this step.
7) Precorrin 6X <=> Precorrin 6Y. Reaction R05150. No gene is listed for this step.
8) Precorrin 6Y <=> Precorrin 8X. 2 S-Adenosyl-L-methionine + Precorrin 6Y <=> 2 S-Adenosyl-L-homocysteine + Precorrin 8X + CO2 (R05149, EC 2.1.1.132). Catalysed by precorrin-6B C5,15-methyltransferase / cobalt-precorrin-6B C5,C15-methyltransferase: cobL.
9) Precorrin 8X <=> Hydrogenobyrinate (R05177, EC 5.4.99.61). Catalysed by precorrin-8X/cobalt-precorrin-8 methylmutase: cbiC.
10) Hydrogenobyrinate <=> Hydrogenobyrinate a,c diamide. Hydrogenobyrinate + 2 L-Glutamine + 2 ATP + 2 H2O <=> Hydrogenobyrinate a,c diamide + 2 Orthophosphate + 2 L-Glutamate + 2 ADP (R05224, EC 6.3.5.9). Catalysed by cobyrinic acid a,c-diamide synthase: cbiA, cobB.
11) Hydrogenobyrinate a,c diamide <=> Cob(II)yrinate a,c diamide. Hydrogenobyrinate a,c diamide + Cobalt ion + ATP + H2O <=> Cob(II)yrinate a,c diamide + Orthophosphate + ADP + H+ (R05227, EC 6.6.1.2). Catalysed by cobaltochelatase CobN: TOL2_C31120, cobN (TOL2_C34340), TOL2_C41940, cobN (TOL2_C42010).

[Methionine biosynthesis, aspartate => homoserine => methionine (module M00017, partly present)]
1) L-Aspartate <=> 4-Phospho-L-aspartate. Reaction R00480 (lysC), as in step 1 of module M00527.
2) 4-Phospho-L-aspartate <=> L-Aspartate 4-semialdehyde. Reaction R02291 (asd), as in step 2 of module M00527.
3) L-Aspartate 4-semialdehyde <=> L-Homoserine. Reaction R01773 (hom), as in step 3 of module M00018. Alternatively: Reaction R01775 (hom), as in step 3 of module M00018.
4) L-Homoserine <=> O-Succinyl-L-homoserine. Reaction R01777. No gene is listed for this step.
5) O-Succinyl-L-homoserine <=> L-Cystathionine. Reaction R03260. No gene is listed for this step.
6) From the product of step 3: L-Homoserine <=> O-Phospho-L-homoserine. Reaction R01771 (TOL2_C25010), as in step 4 of module M00018.
7) O-Phospho-L-homoserine <=> L-Cystathionine. Reaction R13363. No gene is listed for this step.
8) L-Cystathionine <=> L-Homocysteine. L-Cystathionine + H2O <=> L-Homocysteine + Ammonia + Pyruvate (R01286, EC 4.4.1.13). Catalysed by cysteine-S-conjugate beta-lyase: TOL2_C02440.
9) L-Homocysteine <=> L-Methionine. 5-Methyltetrahydrofolate + L-Homocysteine <=> Tetrahydrofolate + L-Methionine (R00946, EC 2.1.1.13). Catalysed by 5-methyltetrahydrofolate--homocysteine methyltransferase: TOL2_C28390.

[Heme biosynthesis, plants and bacteria, glutamate => heme (module M00121, partly present)]
1) L-Glutamate <=> L-Glutamyl-tRNA(Glu). tRNA(Glu) + L-Glutamate + ATP <=> L-Glutamyl-tRNA(Glu) + Diphosphate + AMP (R05578, EC 6.1.1.17). Catalysed by glutamyl-tRNA synthetase: gltX (TOL2_C33780).
2) L-Glutamyl-tRNA(Glu) <=> (S)-4-Amino-5-oxopentanoate. Reaction R04109 (hemA), as in step 1 of module M00846.
3) (S)-4-Amino-5-oxopentanoate <=> 5-Aminolevulinate. Reaction R02272 (pat, hemL2), as in step 2 of module M00846.
4) 5-Aminolevulinate <=> Porphobilinogen. Reaction R00036 (hemB), as in step 3 of module M00846.
5) Porphobilinogen <=> Hydroxymethylbilane. Reaction R00084 (hemC), as in step 4 of module M00846.
6) Hydroxymethylbilane <=> Uroporphyrinogen III. Reaction R03165 (cobA), as in step 5 of module M00846.
7) Uroporphyrinogen III <=> Coproporphyrinogen III. Uroporphyrinogen III <=> Coproporphyrinogen III + 4 CO2 (R03197, EC 4.1.1.37). Catalysed by uroporphyrinogen decarboxylase: hemE (TOL2_C28370).
8) Coproporphyrinogen III <=> Protoporphyrinogen IX. Reaction R03220 or R06895. No gene is listed for this step.
9) Protoporphyrinogen IX <=> Protoporphyrin. Reaction R03222 or R09489 or R12605. No gene is listed for this step.
10) Protoporphyrin <=> Heme. Reaction R00310. No gene is listed for this step.

[Thiamine biosynthesis, prokaryotes, AIR (+ DXP/tyrosine) => TMP/TPP (module M00127, partly present)]
1) Sulfur-carrier protein <=> Adenylyl-[sulfur-carrier protein]. Sulfur-carrier protein + ATP <=> Adenylyl-[sulfur-carrier protein] + Diphosphate (R07459, EC 2.7.7.73). Catalysed by sulfur carrier protein ThiS adenylyltransferase: thiF (TOL2_C00580).
2) Adenylyl-[sulfur-carrier protein] <=> Thiocarboxy-[sulfur-carrier protein]. Reaction R07461. No gene is listed for this step.
3) New starting compound: L-Tyrosine <=> Iminoglycine. L-Tyrosine + S-Adenosyl-L-methionine + Reduced acceptor <=> Iminoglycine + 4-Cresol + 5'-Deoxyadenosine + L-Methionine + Acceptor (R10246, EC 4.1.99.19). Catalysed by 2-iminoacetate synthase: thiH (TOL2_C00590).
4) 1-Deoxy-D-xylulose 5-phosphate + Iminoglycine + Thiocarboxy-[sulfur-carrier protein] <=> 2-[(2R,5Z)-2-Carboxy-4-methylthiazol-5(2H)-ylidene]ethyl phosphate. 1-Deoxy-D-xylulose 5-phosphate + Iminoglycine + Thiocarboxy-[sulfur-carrier protein] <=> 2-[(2R,5Z)-2-Carboxy-4-methylthiazol-5(2H)-ylidene]ethyl phosphate + Sulfur-carrier protein + 2 H2O (R10247, EC 2.8.1.10). Catalysed by thiazole synthase: thiG (TOL2_C00600).
5) 2-[(2R,5Z)-2-Carboxy-4-methylthiazol-5(2H)-ylidene]ethyl phosphate <=> 2-(2-Carboxy-4-methylthiazol-5-yl)ethyl phosphate. Reaction R09977. No gene is listed for this step.
6) New starting compound: Aminoimidazole ribotide <=> 4-Amino-2-methyl-5-(phosphooxymethyl)pyrimidine. Aminoimidazole ribotide + S-Adenosyl-L-methionine <=> 4-Amino-2-methyl-5-(phosphooxymethyl)pyrimidine + 5'-Deoxyadenosine + L-Methionine + Formate + CO (R03472, EC 4.1.99.17). Catalysed by phosphomethylpyrimidine synthase: thiC (TOL2_C00560).
7) 4-Amino-2-methyl-5-(phosphooxymethyl)pyrimidine <=> 4-Amino-5-hydroxymethyl-2-methylpyrimidine diphosphate. Reaction R04509 (thiD), as in step 3 of module M00899.
8) 4-Amino-5-hydroxymethyl-2-methylpyrimidine diphosphate + 2-(2-Carboxy-4-methylthiazol-5-yl)ethyl phosphate <=> Thiamin monophosphate. 4-Amino-5-hydroxymethyl-2-methylpyrimidine diphosphate + 2-(2-Carboxy-4-methylthiazol-5-yl)ethyl phosphate <=> Thiamin monophosphate + Diphosphate + CO2 (R10712, EC 2.5.1.3). Catalysed by thiamine-phosphate pyrophosphorylase: thiE.
9) Thiamin monophosphate <=> Thiamin diphosphate. Reaction R00617. No gene is listed for this step.

[De novo pyrimidine biosynthesis, glutamine (+ PRPP) => UMP (module M00051, partly present)]
1) L-Glutamine <=> Carbamoyl phosphate. 2 ATP + L-Glutamine + HCO3- + H2O <=> 2 ADP + Orthophosphate + L-Glutamate + Carbamoyl phosphate (R00575, EC 6.3.5.5). Catalysed by carbamoyl-phosphate synthase large subunit: carB (TOL2_C36220), carB2 (TOL2_C43000); carbamoyl-phosphate synthase small subunit: carA (TOL2_C43010).
2) Carbamoyl phosphate <=> N-Carbamoyl-L-aspartate. Carbamoyl phosphate + L-Aspartate <=> Orthophosphate + N-Carbamoyl-L-aspartate (R01397, EC 2.1.3.2). Catalysed by aspartate carbamoyltransferase catalytic subunit: pyrB (TOL2_C21920).
3) N-Carbamoyl-L-aspartate <=> (S)-Dihydroorotate. (S)-Dihydroorotate + H2O <=> N-Carbamoyl-L-aspartate (R01993, EC 3.5.2.3). Catalysed by dihydroorotase: pyrC (TOL2_C21910).
4) (S)-Dihydroorotate <=> Orotate. (S)-Dihydroorotate + NAD+ <=> Orotate + H+ + NADH (R01869, EC 1.3.1.14). Catalysed by dihydroorotate dehydrogenase electron transfer subunit: pyrK (TOL2_C02920); dihydroorotate dehydrogenase (NAD+) catalytic subunit: pyrD (TOL2_C02930).
5) Orotate + 5-Phospho-alpha-D-ribose 1-diphosphate <=> Orotidine 5'-phosphate. Orotidine 5'-phosphate + Diphosphate <=> Orotate + 5-Phospho-alpha-D-ribose 1-diphosphate (R01870, EC 2.4.2.10). Catalysed by orotate phosphoribosyltransferase: pyrE (TOL2_C02910), TOL2_C20240.
6) Orotidine 5'-phosphate <=> UMP. Orotidine 5'-phosphate <=> UMP + CO2 (R00965, EC 4.1.1.23). Catalysed by orotidine-5'-phosphate decarboxylase: pyrF (TOL2_C10850).

[Pyridoxal phosphate biosynthesis, erythrose-4P => pyridoxal-P (module M00124, partly present)]
1) D-Erythrose 4-phosphate <=> 4-Phospho-D-erythronate. D-Erythrose 4-phosphate + NAD+ + H2O <=> 4-Phospho-D-erythronate + NADH + H+ (R01825, EC 1.2.1.72). Catalysed by D-erythrose 4-phosphate dehydrogenase: epd (TOL2_C11760).
2) 4-Phospho-D-erythronate <=> 2-Oxo-3-hydroxy-4-phosphobutanoate. Reaction R04210. No gene is listed for this step.
3) 2-Oxo-3-hydroxy-4-phosphobutanoate <=> O-Phospho-4-hydroxy-L-threonine. O-Phospho-4-hydroxy-L-threonine + 2-Oxoglutarate <=> 2-Oxo-3-hydroxy-4-phosphobutanoate + L-Glutamate (R05085, EC 2.6.1.52). Catalysed by phosphoserine aminotransferase: serC.
4) O-Phospho-4-hydroxy-L-threonine <=> 2-Amino-3-oxo-4-phosphonooxybutyrate. O-Phospho-4-hydroxy-L-threonine + NAD+ <=> 2-Amino-3-oxo-4-phosphonooxybutyrate + NADH + H+ (R05681, EC 1.1.1.262). Catalysed by 4-hydroxythreonine-4-phosphate dehydrogenase: pdxA (TOL2_C22910).
5) 2-Amino-3-oxo-4-phosphonooxybutyrate <=> 3-Amino-2-oxopropyl phosphate. 2-Amino-3-oxo-4-phosphonooxybutyrate <=> 3-Amino-2-oxopropyl phosphate + CO2 (R07406, EC 1.1.1.262). Catalysed by 4-hydroxythreonine-4-phosphate dehydrogenase: pdxA.
6) 3-Amino-2-oxopropyl phosphate <=> Pyridoxine phosphate. 3-Amino-2-oxopropyl phosphate + 1-Deoxy-D-xylulose 5-phosphate <=> Pyridoxine phosphate + Orthophosphate + 2 H2O (R05838, EC 2.6.99.2). Catalysed by pyridoxine 5-phosphate synthase: pdxJ (TOL2_C11190).
7) Pyridoxine phosphate <=> Pyridoxal phosphate. Pyridoxine phosphate + Oxygen <=> Hydrogen peroxide + Pyridoxal phosphate (R00278, EC 1.4.3.5). Catalysed by pyridoxamine 5'-phosphate oxidase: TOL2_C16970.

[Methylcitrate cycle (module M00982, partly present)]
1) Oxaloacetate + Propanoyl-CoA <=> 2-Methylcitrate. 2-Methylcitrate + CoA <=> Propanoyl-CoA + Oxaloacetate + H2O (R00931, EC 2.3.3.5). Catalysed by 2-methylcitrate synthase: gltA.
2) 2-Methylcitrate <=> 2-Methyl-trans-aconitate. Reaction R11263. No gene is listed for this step.
3) 2-Methyl-trans-aconitate <=> (Z)-But-2-ene-1,2,3-tricarboxylate. Reaction R11264. No gene is listed for this step.
4) (Z)-But-2-ene-1,2,3-tricarboxylate <=> (2S,3R)-3-Hydroxybutane-1,2,3-tricarboxylate. (2S,3R)-3-Hydroxybutane-1,2,3-tricarboxylate <=> (Z)-But-2-ene-1,2,3-tricarboxylate + H2O (R04425, EC 4.2.1.99). Catalysed by aconitate hydratase A / 2-methylisocitrate dehydratase: acnA.
5) (2S,3R)-3-Hydroxybutane-1,2,3-tricarboxylate <=> Succinate. Reaction R00409. No gene is listed for this step.
6) Succinate <=> Fumarate. Reaction R02164 (frdA1, frdA2, frdB1, frdB2, frdC1, frdC2), as in step 8 of module M00009.
7) Fumarate <=> (S)-Malate. Reaction R01082 (fumB, fumB2, fumC), as in step 9 of module M00009.
8) (S)-Malate <=> Oxaloacetate. Reaction R00342 (mdh, mdh2), as in step 10 of module M00009.

[Deoxyribonucleotide biosynthesis, ADP/GDP/CDP/UDP => dATP/dGTP/dCTP/dUTP (module M00053, partly present)]
1) ADP <=> dADP. Reaction R02017. No gene is listed for this step.
2) dADP <=> dATP. ATP + dADP <=> ADP + dATP (R01137, EC 2.7.4.6). Catalysed by nucleoside-diphosphate kinase: ndk.
3) New starting compound: GDP <=> dGDP. Reaction R02019. No gene is listed for this step.
4) dGDP <=> dGTP. ATP + dGDP <=> ADP + dGTP (R01857, EC 2.7.4.6). Catalysed by nucleoside-diphosphate kinase: ndk.
5) New starting compound: CDP <=> dCDP. Reaction R02024. No gene is listed for this step.
6) dCDP <=> dCTP. ATP + dCDP <=> ADP + dCTP (R02326, EC 2.7.4.6). Catalysed by nucleoside-diphosphate kinase: ndk.
7) New starting compound: UDP <=> dUDP. Reaction R02018. No gene is listed for this step.
8) dUDP <=> dUTP. ATP + dUDP <=> ADP + dUTP (R02331, EC 2.7.4.6). Catalysed by nucleoside-diphosphate kinase: ndk.

[ADP-LDmanHep biosynthesis, sedoheptulose-7P => ADP-LDmanHep (module M00064, partly present)]
1) Sedoheptulose 7-phosphate <=> D-glycero-beta-D-manno-Heptose 7-phosphate (R05645, EC 5.3.1.28). Catalysed by D-sedoheptulose 7-phosphate isomerase: gmhA (TOL2_C10770), TOL2_C35350.
2) D-glycero-beta-D-manno-Heptose 7-phosphate <=> D-glycero-beta-D-manno-Heptose 1,7-bisphosphate. ATP + D-glycero-beta-D-manno-Heptose 7-phosphate <=> ADP + D-glycero-beta-D-manno-Heptose 1,7-bisphosphate (R05646, EC 2.7.1.167). Catalysed by D-glycero-beta-D-manno-heptose-7-phosphate kinase: hldE (TOL2_C25000).
3) D-glycero-beta-D-manno-Heptose 1,7-bisphosphate <=> D-glycero-beta-D-manno-Heptose 1-phosphate. D-glycero-beta-D-manno-Heptose 1,7-bisphosphate + H2O <=> D-glycero-beta-D-manno-Heptose 1-phosphate + Orthophosphate (R05647, EC 3.1.3.82). Catalysed by D-glycero-D-manno-heptose 1,7-bisphosphate phosphatase: TOL2_C40100.
4) D-glycero-beta-D-manno-Heptose 1-phosphate <=> ADP-D-glycero-beta-D-manno-heptose. ATP + D-glycero-beta-D-manno-Heptose 1-phosphate <=> Diphosphate + ADP-D-glycero-beta-D-manno-heptose (R05644, EC 2.7.7.70). Catalysed by D-glycero-beta-D-manno-heptose 1-phosphate adenylyltransferase: TOL2_C18300.
5) ADP-D-glycero-beta-D-manno-heptose <=> ADP-L-glycero-beta-D-manno-heptose. Reaction R05176. No gene is listed for this step.

[Pantothenate biosynthesis, valine/L-aspartate => pantothenate (module M00119, partly present)]
1) L-Valine <=> 3-Methyl-2-oxobutanoic acid. Reaction R01214 (ilvE, dat), as in step 5 of module M00019.
2) 3-Methyl-2-oxobutanoic acid <=> 2-Dehydropantoate. 5,10-Methylenetetrahydrofolate + 3-Methyl-2-oxobutanoic acid + H2O <=> Tetrahydrofolate + 2-Dehydropantoate (R01226, EC 2.1.2.11). Catalysed by 3-methyl-2-oxobutanoate hydroxymethyltransferase: panB (TOL2_C43670).
3) 2-Dehydropantoate <=> (R)-Pantoate. Reaction R02472. No gene is listed for this step.
4) New starting compound: L-Aspartate <=> beta-Alanine. L-Aspartate <=> beta-Alanine + CO2 (R00489, EC 4.1.1.11, 4.1.1.15). Catalysed by glutamate decarboxylase: TOL2_C10600; tyrosine decarboxylase / aspartate 1-decarboxylase: TOL2_C15120.
5) (R)-Pantoate + beta-Alanine <=> Pantothenate. ATP + (R)-Pantoate + beta-Alanine <=> AMP + Diphosphate + Pantothenate (R02473, EC 6.3.2.1). Catalysed by pantoate--beta-alanine ligase: panC (TOL2_C43805).

[Molybdenum cofactor biosynthesis, GTP => molybdenum cofactor (module M00880, partly present)]
1) GTP <=> (8S)-3',8-Cyclo-7,8-dihydroguanosine 5'-triphosphate. GTP + S-Adenosyl-L-methionine + Reduced acceptor <=> (8S)-3',8-Cyclo-7,8-dihydroguanosine 5'-triphosphate + 5'-Deoxyadenosine + L-Methionine + Acceptor (R09394, EC 4.1.99.22). Catalysed by GTP 3',8-cyclase: moaA (TOL2_C10690), TOL2_C35190.
2) (8S)-3',8-Cyclo-7,8-dihydroguanosine 5'-triphosphate <=> Precursor Z. (8S)-3',8-Cyclo-7,8-dihydroguanosine 5'-triphosphate + H2O <=> Precursor Z + Diphosphate (R11372, EC 4.6.1.17). Catalysed by cyclic pyranopterin monophosphate synthase: moaC (TOL2_C08570).
3) Precursor Z <=> Molybdopterin. Reaction R09395. No gene is listed for this step.
4) Molybdopterin <=> Adenylated molybdopterin. ATP + Molybdopterin <=> Diphosphate + Adenylated molybdopterin (R09726, EC 2.7.7.75). Catalysed by molybdopterin adenylyltransferase: moaB (TOL2_C08530).
5) Adenylated molybdopterin <=> Molybdoenzyme molybdenum cofactor. Adenylated molybdopterin + Molybdate <=> Molybdoenzyme molybdenum cofactor + AMP + H2O (R09735, EC 2.10.1.1). Catalysed by molybdopterin molybdotransferase: moaE (TOL2_C03020), moeA (TOL2_C03030), moeA2 (TOL2_C41730), moeA3 (TOL2_C43490), moeA4 (TOL2_C43570).

[Pyrimidine deoxyribonucleotide biosynthesis, UDP => dTTP (module M00938, partly present)]
1) UDP <=> dUDP. Reaction R02018. No gene is listed for this step.
2) dUDP <=> dUTP. Reaction R02331 (ndk), as in step 8 of module M00053.
